THIAZOLE-SYN-GS1 in Roseicyclus elongatus
Subsystem of Roseibacterium-elongatum (paromita98/RECONSTRUCTION-OF-GENOME-SCALE-METABOLIC-MODEL), a genome-scale metabolic model of Roseicyclus elongatus. It holds 3 reactions and 2 genes.

1. 1-Deoxy-D-xylulose-5-phosphate pyruvate-lyase (carboxylating) (rxn03909_c0), EC 2.2.1.7, 4.1.3.37
   H+ + Pyruvate + Glyceraldehyde3-phosphate → CO2 + 1-deoxy-D-xylulose5-phosphate  (cytosol)
   Genes: NZ_CP004372_1_1075766_1077652 or NZ_CP004372_1_1199918_1198026
   KEGG R05636; MetaNetX MNXR97831

2. RXN-9787 (rxn25837_c0), EC 2.8.1.7
   L-Cysteine + a [ThiI sulfur-carrier protein]-L-cysteine → L-Alanine + a ThiI persulfide  (cytosol)

3. RXN-9788 (rxn25838_c0), EC 2.8.1.7
   2 Reducedferredoxin + a ThiI persulfide + Adenylated-ThiS-Proteins → AMP + 2 Oxidizedferredoxin + a [ThiI sulfur-carrier protein]-L-cysteine + C-terminal Gly-NH-CH(2)-C(O)SH residue  (cytosol)

Genes: NZ_CP004372_1_1075766_1077652, NZ_CP004372_1_1199918_1198026